Methane metabolism in Gardnerella vaginalis
Subsystem of 2702.525 (emmamglass/bacterialvaginosis_interactions), a genome-scale metabolic model of Gardnerella vaginalis. It holds 3 reactions and 3 genes.
The model file names no subsystems; reactions are grouped by the subsystem or pathway that their identifiers have in BiGG, VMH, KEGG or MetaCyc, so a group may be only a fragment of its pathway.
The model names genes by KEGG entries, such as gvh:HMPREF9231_1338. These are probably homologs, not this organism's own genes.

- Glycerone-phosphate + Glyceraldehyde3-phosphate ⇌ D-fructose-1,6-bisphosphate in the cytosol. Fructose-Bisphosphate Aldolase, Putative (EC 4.1.2.13), encoded by gvh:HMPREF9231_1338.
- CO2 + 3 H+ + Reducedferredoxin ⇌ CO + H2O + Oxidizedferredoxin in the cytosol. carbon-monoxide,water:ferredoxin oxidoreductase (EC 1.2.7.4), encoded by cthm:CFE_0172.
- D-arabino-6-Phospho-hex-3-ulose ⇌ D-fructose-6-phosphate in the cytosol. D-Arabino-Hex-3-Ulose-6-Phosphate Isomerase (EC 5.3.1.27), encoded by gvg:HMPREF0421_21239.

Genes: gvh:HMPREF9231_1338, cthm:CFE_0172, gvg:HMPREF0421_21239